Phosphatidylinositol transfer protein alpha isoform (gene PITPNA, UniProt Q00169, HMDBP02524, locus 17p13.3); also called PI-TP-alpha, PtdIns transfer protein alpha, PtdInsTP alpha (part 8 of 10)

Organism: Homo sapiens

Associated metabolites:
PC(22:4(7Z,10Z,13Z,16Z)/5-iso PGF2VI); PC(22:4(7Z,10Z,13Z,16Z)/6 keto-PGF1alpha); PC(22:4(7Z,10Z,13Z,16Z)/LTE4); PC(22:4(7Z,10Z,13Z,16Z)/PGD1); PC(22:4(7Z,10Z,13Z,16Z)/PGD2); PC(22:4(7Z,10Z,13Z,16Z)/PGE1); PC(22:4(7Z,10Z,13Z,16Z)/PGE2); PC(22:4(7Z,10Z,13Z,16Z)/PGF1alpha); PC(22:4(7Z,10Z,13Z,16Z)/PGF2alpha); PC(22:4(7Z,10Z,13Z,16Z)/PGJ2); PC(22:4(7Z,10Z,13Z,16Z)/TXB2); PC(22:5(4Z,7Z,10Z,13Z,16Z)/18:1(12Z)-2OH(9,10)); PC(22:5(4Z,7Z,10Z,13Z,16Z)/18:1(12Z)-O(9S,10R)); PC(22:5(4Z,7Z,10Z,13Z,16Z)/18:1(9Z)-O(12,13)); PC(22:5(4Z,7Z,10Z,13Z,16Z)/18:2(10E,12Z)+=O(9)); PC(22:5(4Z,7Z,10Z,13Z,16Z)/18:2(9Z,11E)+=O(13)); PC(22:5(4Z,7Z,10Z,13Z,16Z)/18:3(10,12,15)-OH(9)); PC(22:5(4Z,7Z,10Z,13Z,16Z)/18:3(9,11,15)-OH(13)); PC(22:5(4Z,7Z,10Z,13Z,16Z)/20:3(5Z,11Z,14Z)-O(8,9)); PC(22:5(4Z,7Z,10Z,13Z,16Z)/20:3(5Z,8Z,11Z)-O(14R,15S)); PC(22:5(4Z,7Z,10Z,13Z,16Z)/20:3(5Z,8Z,14Z)-O(11S,12R)); PC(22:5(4Z,7Z,10Z,13Z,16Z)/20:3(6,8,11)-OH(5)); PC(22:5(4Z,7Z,10Z,13Z,16Z)/20:3(8Z,11Z,14Z)-2OH(5,6)); PC(22:5(4Z,7Z,10Z,13Z,16Z)/20:3(8Z,11Z,14Z)-O(5,6)); PC(22:5(4Z,7Z,10Z,13Z,16Z)/20:4(5E,8Z,12Z,14Z)-OH(11R)); PC(22:5(4Z,7Z,10Z,13Z,16Z)/20:4(5Z,7E,11Z,14Z)-OH(9)); PC(22:5(4Z,7Z,10Z,13Z,16Z)/20:4(5Z,8Z,10E,14Z)-OH(12S)); PC(22:5(4Z,7Z,10Z,13Z,16Z)/20:4(5Z,8Z,11Z,13E)+=O(15)); PC(22:5(4Z,7Z,10Z,13Z,16Z)/20:4(5Z,8Z,11Z,13E)-OH(15S)); PC(22:5(4Z,7Z,10Z,13Z,16Z)/20:4(5Z,8Z,11Z,14Z)-OH(16R)); PC(22:5(4Z,7Z,10Z,13Z,16Z)/20:4(5Z,8Z,11Z,14Z)-OH(17)); PC(22:5(4Z,7Z,10Z,13Z,16Z)/20:4(5Z,8Z,11Z,14Z)-OH(18R)); PC(22:5(4Z,7Z,10Z,13Z,16Z)/20:4(5Z,8Z,11Z,14Z)-OH(19S)); PC(22:5(4Z,7Z,10Z,13Z,16Z)/20:4(5Z,8Z,11Z,14Z)-OH(20)); PC(22:5(4Z,7Z,10Z,13Z,16Z)/20:4(6E,8Z,11Z,13E)-2OH(5S,15S)); PC(22:5(4Z,7Z,10Z,13Z,16Z)/20:4(6E,8Z,11Z,14Z)+=O(5)); PC(22:5(4Z,7Z,10Z,13Z,16Z)/20:4(6E,8Z,11Z,14Z)-OH(5S)); PC(22:5(4Z,7Z,10Z,13Z,16Z)/20:4(6Z,8E,10E,14Z)-2OH(5S,12R)); PC(22:5(4Z,7Z,10Z,13Z,16Z)/20:4(7E,9E,11Z,13E)-3OH(5S,6R,15S)); PC(22:5(4Z,7Z,10Z,13Z,16Z)/20:4(8Z,11Z,14Z,17Z)-2OH(5S,6R)); PC(22:5(4Z,7Z,10Z,13Z,16Z)/20:5(5Z,8Z,10E,14Z,17Z)-OH(12)); PC(22:5(4Z,7Z,10Z,13Z,16Z)/20:5(5Z,8Z,11Z,14Z,16E)-OH(18)); PC(22:5(4Z,7Z,10Z,13Z,16Z)/20:5(5Z,8Z,11Z,14Z,16E)-OH(18R)); PC(22:5(4Z,7Z,10Z,13Z,16Z)/20:5(6E,8Z,11Z,14Z,17Z)-OH(5)); PC(22:5(4Z,7Z,10Z,13Z,16Z)/20:5(7Z,9Z,11E,13E,17Z)-3OH(5,6,15)); PC(22:5(4Z,7Z,10Z,13Z,16Z)/22:5(4Z,7Z,10Z,13Z,19Z)-O(16,17)); PC(22:5(4Z,7Z,10Z,13Z,16Z)/22:6(4Z,7Z,10Z,12E,16Z,19Z)-OH(14)); PC(22:5(4Z,7Z,10Z,13Z,16Z)/22:6(4Z,7Z,10Z,13E,15E,19Z)-OH(17)); PC(22:5(4Z,7Z,10Z,13Z,16Z)/22:6(4Z,7Z,11E,13Z,15E,19Z)-2OH(10S,17)); PC(22:5(4Z,7Z,10Z,13Z,16Z)/22:6(4Z,8Z,10Z,13Z,16Z,19Z)-OH(7)); PC(22:5(4Z,7Z,10Z,13Z,16Z)/22:6(5Z,7Z,10Z,13Z,16Z,19Z)-OH(4)); PC(22:5(4Z,7Z,10Z,13Z,16Z)/22:6(5Z,8E,10Z,13Z,15E,19Z)-2OH(7S, 17S)); PC(22:5(4Z,7Z,10Z,13Z,16Z)/5-iso PGF2VI); PC(22:5(4Z,7Z,10Z,13Z,16Z)/6 keto-PGF1alpha); PC(22:5(4Z,7Z,10Z,13Z,16Z)/LTE4); PC(22:5(4Z,7Z,10Z,13Z,16Z)/PGD1); PC(22:5(4Z,7Z,10Z,13Z,16Z)/PGD2); PC(22:5(4Z,7Z,10Z,13Z,16Z)/PGE1); PC(22:5(4Z,7Z,10Z,13Z,16Z)/PGE2); PC(22:5(4Z,7Z,10Z,13Z,16Z)/PGF1alpha); PC(22:5(4Z,7Z,10Z,13Z,16Z)/PGF2alpha); PC(22:5(4Z,7Z,10Z,13Z,16Z)/PGJ2); PC(22:5(4Z,7Z,10Z,13Z,16Z)/TXB2); PC(22:5(4Z,7Z,10Z,13Z,19Z)-O(16,17)/14:0); PC(22:5(4Z,7Z,10Z,13Z,19Z)-O(16,17)/14:1(9Z)); PC(22:5(4Z,7Z,10Z,13Z,19Z)-O(16,17)/15:0); PC(22:5(4Z,7Z,10Z,13Z,19Z)-O(16,17)/16:0); PC(22:5(4Z,7Z,10Z,13Z,19Z)-O(16,17)/16:1(9Z)); PC(22:5(4Z,7Z,10Z,13Z,19Z)-O(16,17)/17:0); PC(22:5(4Z,7Z,10Z,13Z,19Z)-O(16,17)/18:0); PC(22:5(4Z,7Z,10Z,13Z,19Z)-O(16,17)/18:1(11Z)); PC(22:5(4Z,7Z,10Z,13Z,19Z)-O(16,17)/18:1(9Z)); PC(22:5(4Z,7Z,10Z,13Z,19Z)-O(16,17)/18:2(9Z,12Z)); PC(22:5(4Z,7Z,10Z,13Z,19Z)-O(16,17)/18:3(6Z,9Z,12Z)); PC(22:5(4Z,7Z,10Z,13Z,19Z)-O(16,17)/18:3(9Z,12Z,15Z)); PC(22:5(4Z,7Z,10Z,13Z,19Z)-O(16,17)/18:4(6Z,9Z,12Z,15Z)); PC(22:5(4Z,7Z,10Z,13Z,19Z)-O(16,17)/20:0); PC(22:5(4Z,7Z,10Z,13Z,19Z)-O(16,17)/20:1(11Z)); PC(22:5(4Z,7Z,10Z,13Z,19Z)-O(16,17)/20:2(11Z,14Z)); PC(22:5(4Z,7Z,10Z,13Z,19Z)-O(16,17)/20:3(5Z,8Z,11Z)); PC(22:5(4Z,7Z,10Z,13Z,19Z)-O(16,17)/20:3(8Z,11Z,14Z)); PC(22:5(4Z,7Z,10Z,13Z,19Z)-O(16,17)/20:4(5Z,8Z,11Z,14Z)); PC(22:5(4Z,7Z,10Z,13Z,19Z)-O(16,17)/20:4(8Z,11Z,14Z,17Z)); PC(22:5(4Z,7Z,10Z,13Z,19Z)-O(16,17)/20:5(5Z,8Z,11Z,14Z,17Z)); PC(22:5(4Z,7Z,10Z,13Z,19Z)-O(16,17)/22:0); PC(22:5(4Z,7Z,10Z,13Z,19Z)-O(16,17)/22:1(13Z)); PC(22:5(4Z,7Z,10Z,13Z,19Z)-O(16,17)/22:2(13Z,16Z)); PC(22:5(4Z,7Z,10Z,13Z,19Z)-O(16,17)/22:3(10Z,13Z,16Z)); PC(22:5(4Z,7Z,10Z,13Z,19Z)-O(16,17)/22:4(7Z,10Z,13Z,16Z)); PC(22:5(4Z,7Z,10Z,13Z,19Z)-O(16,17)/22:5(4Z,7Z,10Z,13Z,16Z)); PC(22:5(4Z,7Z,10Z,13Z,19Z)-O(16,17)/22:5(7Z,10Z,13Z,16Z,19Z)); PC(22:5(4Z,7Z,10Z,13Z,19Z)-O(16,17)/22:6(4Z,7Z,10Z,13Z,16Z,19Z)); PC(22:5(4Z,7Z,10Z,13Z,19Z)-O(16,17)/24:0); PC(22:5(4Z,7Z,10Z,13Z,19Z)-O(16,17)/24:1(15Z)); PC(22:5(4Z,7Z,10Z,13Z,19Z)-O(16,17)/2:0); PC(22:5(4Z,7Z,10Z,13Z,19Z)-O(16,17)/DiMe(11,3)); PC(22:5(4Z,7Z,10Z,13Z,19Z)-O(16,17)/DiMe(11,5)); PC(22:5(4Z,7Z,10Z,13Z,19Z)-O(16,17)/DiMe(13,5)); PC(22:5(4Z,7Z,10Z,13Z,19Z)-O(16,17)/DiMe(9,3)); PC(22:5(4Z,7Z,10Z,13Z,19Z)-O(16,17)/DiMe(9,5)); PC(22:5(4Z,7Z,10Z,13Z,19Z)-O(16,17)/P-16:0); PC(22:5(4Z,7Z,10Z,13Z,19Z)-O(16,17)/P-18:0); PC(22:5(4Z,7Z,10Z,13Z,19Z)-O(16,17)/P-18:1(11Z)); PC(22:5(4Z,7Z,10Z,13Z,19Z)-O(16,17)/P-18:1(9Z)); PC(22:5(7Z,10Z,13Z,16Z,19Z)/18:1(12Z)-2OH(9,10)); PC(22:5(7Z,10Z,13Z,16Z,19Z)/18:1(12Z)-O(9S,10R)); PC(22:5(7Z,10Z,13Z,16Z,19Z)/18:1(9Z)-O(12,13)); PC(22:5(7Z,10Z,13Z,16Z,19Z)/18:2(10E,12Z)+=O(9)); PC(22:5(7Z,10Z,13Z,16Z,19Z)/18:2(9Z,11E)+=O(13)); PC(22:5(7Z,10Z,13Z,16Z,19Z)/18:3(10,12,15)-OH(9)); PC(22:5(7Z,10Z,13Z,16Z,19Z)/18:3(9,11,15)-OH(13)); PC(22:5(7Z,10Z,13Z,16Z,19Z)/20:3(5Z,11Z,14Z)-O(8,9)); PC(22:5(7Z,10Z,13Z,16Z,19Z)/20:3(5Z,8Z,11Z)-O(14R,15S)); PC(22:5(7Z,10Z,13Z,16Z,19Z)/20:3(5Z,8Z,14Z)-O(11S,12R)); PC(22:5(7Z,10Z,13Z,16Z,19Z)/20:3(6,8,11)-OH(5)); PC(22:5(7Z,10Z,13Z,16Z,19Z)/20:3(8Z,11Z,14Z)-2OH(5,6)); PC(22:5(7Z,10Z,13Z,16Z,19Z)/20:3(8Z,11Z,14Z)-O(5,6)); PC(22:5(7Z,10Z,13Z,16Z,19Z)/20:4(5E,8Z,12Z,14Z)-OH(11R)); PC(22:5(7Z,10Z,13Z,16Z,19Z)/20:4(5Z,7E,11Z,14Z)-OH(9)); PC(22:5(7Z,10Z,13Z,16Z,19Z)/20:4(5Z,8Z,10E,14Z)-OH(12S)); PC(22:5(7Z,10Z,13Z,16Z,19Z)/20:4(5Z,8Z,11Z,13E)+=O(15)); PC(22:5(7Z,10Z,13Z,16Z,19Z)/20:4(5Z,8Z,11Z,13E)-OH(15S)); PC(22:5(7Z,10Z,13Z,16Z,19Z)/20:4(5Z,8Z,11Z,14Z)-OH(16R)); PC(22:5(7Z,10Z,13Z,16Z,19Z)/20:4(5Z,8Z,11Z,14Z)-OH(17)); PC(22:5(7Z,10Z,13Z,16Z,19Z)/20:4(5Z,8Z,11Z,14Z)-OH(18R)); PC(22:5(7Z,10Z,13Z,16Z,19Z)/20:4(5Z,8Z,11Z,14Z)-OH(19S)); PC(22:5(7Z,10Z,13Z,16Z,19Z)/20:4(5Z,8Z,11Z,14Z)-OH(20)); PC(22:5(7Z,10Z,13Z,16Z,19Z)/20:4(6E,8Z,11Z,13E)-2OH(5S,15S)); PC(22:5(7Z,10Z,13Z,16Z,19Z)/20:4(6E,8Z,11Z,14Z)+=O(5)); PC(22:5(7Z,10Z,13Z,16Z,19Z)/20:4(6E,8Z,11Z,14Z)-OH(5S)); PC(22:5(7Z,10Z,13Z,16Z,19Z)/20:4(6Z,8E,10E,14Z)-2OH(5S,12R)); PC(22:5(7Z,10Z,13Z,16Z,19Z)/20:4(7E,9E,11Z,13E)-3OH(5S,6R,15S)); PC(22:5(7Z,10Z,13Z,16Z,19Z)/20:4(8Z,11Z,14Z,17Z)-2OH(5S,6R)); PC(22:5(7Z,10Z,13Z,16Z,19Z)/20:5(5Z,8Z,10E,14Z,17Z)-OH(12)); PC(22:5(7Z,10Z,13Z,16Z,19Z)/20:5(5Z,8Z,11Z,14Z,16E)-OH(18)); PC(22:5(7Z,10Z,13Z,16Z,19Z)/20:5(5Z,8Z,11Z,14Z,16E)-OH(18R)); PC(22:5(7Z,10Z,13Z,16Z,19Z)/20:5(6E,8Z,11Z,14Z,17Z)-OH(5)); PC(22:5(7Z,10Z,13Z,16Z,19Z)/20:5(7Z,9Z,11E,13E,17Z)-3OH(5,6,15)); PC(22:5(7Z,10Z,13Z,16Z,19Z)/22:5(4Z,7Z,10Z,13Z,19Z)-O(16,17)); PC(22:5(7Z,10Z,13Z,16Z,19Z)/22:6(4Z,7Z,10Z,12E,16Z,19Z)-OH(14)); PC(22:5(7Z,10Z,13Z,16Z,19Z)/22:6(4Z,7Z,10Z,13E,15E,19Z)-OH(17)); PC(22:5(7Z,10Z,13Z,16Z,19Z)/22:6(4Z,7Z,11E,13Z,15E,19Z)-2OH(10S,17)); PC(22:5(7Z,10Z,13Z,16Z,19Z)/22:6(4Z,8Z,10Z,13Z,16Z,19Z)-OH(7)); PC(22:5(7Z,10Z,13Z,16Z,19Z)/22:6(5Z,7Z,10Z,13Z,16Z,19Z)-OH(4)); PC(22:5(7Z,10Z,13Z,16Z,19Z)/22:6(5Z,8E,10Z,13Z,15E,19Z)-2OH(7S, 17S)); PC(22:5(7Z,10Z,13Z,16Z,19Z)/5-iso PGF2VI); PC(22:5(7Z,10Z,13Z,16Z,19Z)/6 keto-PGF1alpha); PC(22:5(7Z,10Z,13Z,16Z,19Z)/LTE4); PC(22:5(7Z,10Z,13Z,16Z,19Z)/PGD1); PC(22:5(7Z,10Z,13Z,16Z,19Z)/PGD2); PC(22:5(7Z,10Z,13Z,16Z,19Z)/PGE1); PC(22:5(7Z,10Z,13Z,16Z,19Z)/PGE2); PC(22:5(7Z,10Z,13Z,16Z,19Z)/PGF1alpha); PC(22:5(7Z,10Z,13Z,16Z,19Z)/PGF2alpha); PC(22:5(7Z,10Z,13Z,16Z,19Z)/PGJ2); PC(22:5(7Z,10Z,13Z,16Z,19Z)/TXB2); PC(22:6(4Z,7Z,10Z,12E,16Z,19Z)-OH(14)/14:0); PC(22:6(4Z,7Z,10Z,12E,16Z,19Z)-OH(14)/14:1(9Z)); PC(22:6(4Z,7Z,10Z,12E,16Z,19Z)-OH(14)/15:0); PC(22:6(4Z,7Z,10Z,12E,16Z,19Z)-OH(14)/16:0); PC(22:6(4Z,7Z,10Z,12E,16Z,19Z)-OH(14)/16:1(9Z)); PC(22:6(4Z,7Z,10Z,12E,16Z,19Z)-OH(14)/17:0); PC(22:6(4Z,7Z,10Z,12E,16Z,19Z)-OH(14)/18:0); PC(22:6(4Z,7Z,10Z,12E,16Z,19Z)-OH(14)/18:1(11Z)); PC(22:6(4Z,7Z,10Z,12E,16Z,19Z)-OH(14)/18:1(9Z)); PC(22:6(4Z,7Z,10Z,12E,16Z,19Z)-OH(14)/18:2(9Z,12Z)); PC(22:6(4Z,7Z,10Z,12E,16Z,19Z)-OH(14)/18:3(6Z,9Z,12Z)); PC(22:6(4Z,7Z,10Z,12E,16Z,19Z)-OH(14)/18:3(9Z,12Z,15Z)); PC(22:6(4Z,7Z,10Z,12E,16Z,19Z)-OH(14)/18:4(6Z,9Z,12Z,15Z)); PC(22:6(4Z,7Z,10Z,12E,16Z,19Z)-OH(14)/20:0); PC(22:6(4Z,7Z,10Z,12E,16Z,19Z)-OH(14)/20:1(11Z)); PC(22:6(4Z,7Z,10Z,12E,16Z,19Z)-OH(14)/20:2(11Z,14Z)); PC(22:6(4Z,7Z,10Z,12E,16Z,19Z)-OH(14)/20:3(5Z,8Z,11Z)); PC(22:6(4Z,7Z,10Z,12E,16Z,19Z)-OH(14)/20:3(8Z,11Z,14Z)); PC(22:6(4Z,7Z,10Z,12E,16Z,19Z)-OH(14)/20:4(5Z,8Z,11Z,14Z)); PC(22:6(4Z,7Z,10Z,12E,16Z,19Z)-OH(14)/20:4(8Z,11Z,14Z,17Z)); PC(22:6(4Z,7Z,10Z,12E,16Z,19Z)-OH(14)/20:5(5Z,8Z,11Z,14Z,17Z)); PC(22:6(4Z,7Z,10Z,12E,16Z,19Z)-OH(14)/22:0); PC(22:6(4Z,7Z,10Z,12E,16Z,19Z)-OH(14)/22:1(13Z)); PC(22:6(4Z,7Z,10Z,12E,16Z,19Z)-OH(14)/22:2(13Z,16Z)); PC(22:6(4Z,7Z,10Z,12E,16Z,19Z)-OH(14)/22:3(10Z,13Z,16Z)); PC(22:6(4Z,7Z,10Z,12E,16Z,19Z)-OH(14)/22:4(7Z,10Z,13Z,16Z)); PC(22:6(4Z,7Z,10Z,12E,16Z,19Z)-OH(14)/22:5(4Z,7Z,10Z,13Z,16Z)); PC(22:6(4Z,7Z,10Z,12E,16Z,19Z)-OH(14)/22:5(7Z,10Z,13Z,16Z,19Z)); PC(22:6(4Z,7Z,10Z,12E,16Z,19Z)-OH(14)/22:6(4Z,7Z,10Z,13Z,16Z,19Z)); PC(22:6(4Z,7Z,10Z,12E,16Z,19Z)-OH(14)/24:0); PC(22:6(4Z,7Z,10Z,12E,16Z,19Z)-OH(14)/24:1(15Z)); PC(22:6(4Z,7Z,10Z,12E,16Z,19Z)-OH(14)/2:0); PC(22:6(4Z,7Z,10Z,12E,16Z,19Z)-OH(14)/DiMe(11,3)); PC(22:6(4Z,7Z,10Z,12E,16Z,19Z)-OH(14)/DiMe(13,5)); PC(22:6(4Z,7Z,10Z,12E,16Z,19Z)-OH(14)/DiMe(9,3)); PC(22:6(4Z,7Z,10Z,12E,16Z,19Z)-OH(14)/DiMe(9,5)); PC(22:6(4Z,7Z,10Z,12E,16Z,19Z)-OH(14)/P-16:0); PC(22:6(4Z,7Z,10Z,12E,16Z,19Z)-OH(14)/P-18:0); PC(22:6(4Z,7Z,10Z,12E,16Z,19Z)-OH(14)/P-18:1(11Z)); PC(22:6(4Z,7Z,10Z,12E,16Z,19Z)-OH(14)/P-18:1(9Z)); PC(22:6(4Z,7Z,10Z,13E,15E,19Z)-OH(17)/14:0); PC(22:6(4Z,7Z,10Z,13E,15E,19Z)-OH(17)/14:1(9Z)); PC(22:6(4Z,7Z,10Z,13E,15E,19Z)-OH(17)/15:0); PC(22:6(4Z,7Z,10Z,13E,15E,19Z)-OH(17)/16:0); PC(22:6(4Z,7Z,10Z,13E,15E,19Z)-OH(17)/16:1(9Z)); PC(22:6(4Z,7Z,10Z,13E,15E,19Z)-OH(17)/17:0); PC(22:6(4Z,7Z,10Z,13E,15E,19Z)-OH(17)/18:0); PC(22:6(4Z,7Z,10Z,13E,15E,19Z)-OH(17)/18:1(11Z)); PC(22:6(4Z,7Z,10Z,13E,15E,19Z)-OH(17)/18:1(9Z)); PC(22:6(4Z,7Z,10Z,13E,15E,19Z)-OH(17)/18:2(9Z,12Z)); PC(22:6(4Z,7Z,10Z,13E,15E,19Z)-OH(17)/18:3(6Z,9Z,12Z)); PC(22:6(4Z,7Z,10Z,13E,15E,19Z)-OH(17)/18:3(9Z,12Z,15Z)); PC(22:6(4Z,7Z,10Z,13E,15E,19Z)-OH(17)/18:4(6Z,9Z,12Z,15Z)); PC(22:6(4Z,7Z,10Z,13E,15E,19Z)-OH(17)/20:0); PC(22:6(4Z,7Z,10Z,13E,15E,19Z)-OH(17)/20:1(11Z)); PC(22:6(4Z,7Z,10Z,13E,15E,19Z)-OH(17)/20:2(11Z,14Z)); PC(22:6(4Z,7Z,10Z,13E,15E,19Z)-OH(17)/20:3(5Z,8Z,11Z)); PC(22:6(4Z,7Z,10Z,13E,15E,19Z)-OH(17)/20:3(8Z,11Z,14Z)); PC(22:6(4Z,7Z,10Z,13E,15E,19Z)-OH(17)/20:4(5Z,8Z,11Z,14Z)); PC(22:6(4Z,7Z,10Z,13E,15E,19Z)-OH(17)/20:4(8Z,11Z,14Z,17Z)); PC(22:6(4Z,7Z,10Z,13E,15E,19Z)-OH(17)/20:5(5Z,8Z,11Z,14Z,17Z)); PC(22:6(4Z,7Z,10Z,13E,15E,19Z)-OH(17)/22:0); PC(22:6(4Z,7Z,10Z,13E,15E,19Z)-OH(17)/22:1(13Z)); PC(22:6(4Z,7Z,10Z,13E,15E,19Z)-OH(17)/22:2(13Z,16Z)); PC(22:6(4Z,7Z,10Z,13E,15E,19Z)-OH(17)/22:3(10Z,13Z,16Z)); PC(22:6(4Z,7Z,10Z,13E,15E,19Z)-OH(17)/22:4(7Z,10Z,13Z,16Z)); PC(22:6(4Z,7Z,10Z,13E,15E,19Z)-OH(17)/22:5(4Z,7Z,10Z,13Z,16Z)); PC(22:6(4Z,7Z,10Z,13E,15E,19Z)-OH(17)/22:5(7Z,10Z,13Z,16Z,19Z)); PC(22:6(4Z,7Z,10Z,13E,15E,19Z)-OH(17)/22:6(4Z,7Z,10Z,13Z,16Z,19Z)); PC(22:6(4Z,7Z,10Z,13E,15E,19Z)-OH(17)/24:0); PC(22:6(4Z,7Z,10Z,13E,15E,19Z)-OH(17)/24:1(15Z)); PC(22:6(4Z,7Z,10Z,13E,15E,19Z)-OH(17)/2:0); PC(22:6(4Z,7Z,10Z,13E,15E,19Z)-OH(17)/DiMe(11,3)); PC(22:6(4Z,7Z,10Z,13E,15E,19Z)-OH(17)/DiMe(11,5)); PC(22:6(4Z,7Z,10Z,13E,15E,19Z)-OH(17)/DiMe(13,5)); PC(22:6(4Z,7Z,10Z,13E,15E,19Z)-OH(17)/DiMe(9,3)); PC(22:6(4Z,7Z,10Z,13E,15E,19Z)-OH(17)/DiMe(9,5)); PC(22:6(4Z,7Z,10Z,13E,15E,19Z)-OH(17)/P-16:0); PC(22:6(4Z,7Z,10Z,13E,15E,19Z)-OH(17)/P-18:0); PC(22:6(4Z,7Z,10Z,13E,15E,19Z)-OH(17)/P-18:1(11Z)); PC(22:6(4Z,7Z,10Z,13E,15E,19Z)-OH(17)/P-18:1(9Z)); PC(22:6(4Z,7Z,10Z,13Z,16Z,19Z)/18:1(12Z)-2OH(9,10)); PC(22:6(4Z,7Z,10Z,13Z,16Z,19Z)/18:1(12Z)-O(9S,10R)); PC(22:6(4Z,7Z,10Z,13Z,16Z,19Z)/18:1(9Z)-O(12,13)); PC(22:6(4Z,7Z,10Z,13Z,16Z,19Z)/18:2(10E,12Z)+=O(9)); PC(22:6(4Z,7Z,10Z,13Z,16Z,19Z)/18:2(9Z,11E)+=O(13)); PC(22:6(4Z,7Z,10Z,13Z,16Z,19Z)/18:3(10,12,15)-OH(9)); PC(22:6(4Z,7Z,10Z,13Z,16Z,19Z)/18:3(9,11,15)-OH(13)); PC(22:6(4Z,7Z,10Z,13Z,16Z,19Z)/20:3(5Z,11Z,14Z)-O(8,9)); PC(22:6(4Z,7Z,10Z,13Z,16Z,19Z)/20:3(5Z,8Z,11Z)-O(14R,15S)); PC(22:6(4Z,7Z,10Z,13Z,16Z,19Z)/20:3(5Z,8Z,14Z)-O(11S,12R)); PC(22:6(4Z,7Z,10Z,13Z,16Z,19Z)/20:3(6,8,11)-OH(5)); PC(22:6(4Z,7Z,10Z,13Z,16Z,19Z)/20:3(8Z,11Z,14Z)-2OH(5,6)); PC(22:6(4Z,7Z,10Z,13Z,16Z,19Z)/20:3(8Z,11Z,14Z)-O(5,6)); PC(22:6(4Z,7Z,10Z,13Z,16Z,19Z)/20:4(5E,8Z,12Z,14Z)-OH(11R)); PC(22:6(4Z,7Z,10Z,13Z,16Z,19Z)/20:4(5Z,7E,11Z,14Z)-OH(9)); PC(22:6(4Z,7Z,10Z,13Z,16Z,19Z)/20:4(5Z,8Z,10E,14Z)-OH(12S)); PC(22:6(4Z,7Z,10Z,13Z,16Z,19Z)/20:4(5Z,8Z,11Z,13E)+=O(15)); PC(22:6(4Z,7Z,10Z,13Z,16Z,19Z)/20:4(5Z,8Z,11Z,13E)-OH(15S)); PC(22:6(4Z,7Z,10Z,13Z,16Z,19Z)/20:4(5Z,8Z,11Z,14Z)-OH(16R)); PC(22:6(4Z,7Z,10Z,13Z,16Z,19Z)/20:4(5Z,8Z,11Z,14Z)-OH(17)); PC(22:6(4Z,7Z,10Z,13Z,16Z,19Z)/20:4(5Z,8Z,11Z,14Z)-OH(18R)); PC(22:6(4Z,7Z,10Z,13Z,16Z,19Z)/20:4(5Z,8Z,11Z,14Z)-OH(19S)); PC(22:6(4Z,7Z,10Z,13Z,16Z,19Z)/20:4(5Z,8Z,11Z,14Z)-OH(20)); PC(22:6(4Z,7Z,10Z,13Z,16Z,19Z)/20:4(6E,8Z,11Z,13E)-2OH(5S,15S)); PC(22:6(4Z,7Z,10Z,13Z,16Z,19Z)/20:4(6E,8Z,11Z,14Z)+=O(5)); PC(22:6(4Z,7Z,10Z,13Z,16Z,19Z)/20:4(6E,8Z,11Z,14Z)-OH(5S)); PC(22:6(4Z,7Z,10Z,13Z,16Z,19Z)/20:4(6Z,8E,10E,14Z)-2OH(5S,12R)); PC(22:6(4Z,7Z,10Z,13Z,16Z,19Z)/20:4(7E,9E,11Z,13E)-3OH(5S,6R,15S)); PC(22:6(4Z,7Z,10Z,13Z,16Z,19Z)/20:4(8Z,11Z,14Z,17Z)-2OH(5S,6R)); PC(22:6(4Z,7Z,10Z,13Z,16Z,19Z)/20:5(5Z,8Z,10E,14Z,17Z)-OH(12)); PC(22:6(4Z,7Z,10Z,13Z,16Z,19Z)/20:5(5Z,8Z,11Z,14Z,16E)-OH(18)); PC(22:6(4Z,7Z,10Z,13Z,16Z,19Z)/20:5(5Z,8Z,11Z,14Z,16E)-OH(18R)); PC(22:6(4Z,7Z,10Z,13Z,16Z,19Z)/20:5(6E,8Z,11Z,14Z,17Z)-OH(5)); PC(22:6(4Z,7Z,10Z,13Z,16Z,19Z)/20:5(7Z,9Z,11E,13E,17Z)-3OH(5,6,15)); PC(22:6(4Z,7Z,10Z,13Z,16Z,19Z)/22:5(4Z,7Z,10Z,13Z,19Z)-O(16,17)); PC(22:6(4Z,7Z,10Z,13Z,16Z,19Z)/22:6(4Z,7Z,10Z,12E,16Z,19Z)-OH(14)); PC(22:6(4Z,7Z,10Z,13Z,16Z,19Z)/22:6(4Z,7Z,10Z,13E,15E,19Z)-OH(17)); PC(22:6(4Z,7Z,10Z,13Z,16Z,19Z)/22:6(4Z,7Z,11E,13Z,15E,19Z)-2OH(10S,17)); PC(22:6(4Z,7Z,10Z,13Z,16Z,19Z)/22:6(4Z,8Z,10Z,13Z,16Z,19Z)-OH(7)); PC(22:6(4Z,7Z,10Z,13Z,16Z,19Z)/22:6(5Z,7Z,10Z,13Z,16Z,19Z)-OH(4)); PC(22:6(4Z,7Z,10Z,13Z,16Z,19Z)/22:6(5Z,8E,10Z,13Z,15E,19Z)-2OH(7S, 17S)); PC(22:6(4Z,7Z,10Z,13Z,16Z,19Z)/5-iso PGF2VI); PC(22:6(4Z,7Z,10Z,13Z,16Z,19Z)/6 keto-PGF1alpha); PC(22:6(4Z,7Z,10Z,13Z,16Z,19Z)/LTE4); PC(22:6(4Z,7Z,10Z,13Z,16Z,19Z)/PGD1); PC(22:6(4Z,7Z,10Z,13Z,16Z,19Z)/PGD2); PC(22:6(4Z,7Z,10Z,13Z,16Z,19Z)/PGE1); PC(22:6(4Z,7Z,10Z,13Z,16Z,19Z)/PGE2); PC(22:6(4Z,7Z,10Z,13Z,16Z,19Z)/PGF1alpha); PC(22:6(4Z,7Z,10Z,13Z,16Z,19Z)/PGF2alpha); PC(22:6(4Z,7Z,10Z,13Z,16Z,19Z)/PGJ2); PC(22:6(4Z,7Z,10Z,13Z,16Z,19Z)/TXB2); PC(22:6(4Z,7Z,11E,13Z,15E,19Z)-2OH(10S,17)/14:0); PC(22:6(4Z,7Z,11E,13Z,15E,19Z)-2OH(10S,17)/14:1(9Z)); PC(22:6(4Z,7Z,11E,13Z,15E,19Z)-2OH(10S,17)/15:0); PC(22:6(4Z,7Z,11E,13Z,15E,19Z)-2OH(10S,17)/16:0); PC(22:6(4Z,7Z,11E,13Z,15E,19Z)-2OH(10S,17)/16:1(9Z)); PC(22:6(4Z,7Z,11E,13Z,15E,19Z)-2OH(10S,17)/17:0); PC(22:6(4Z,7Z,11E,13Z,15E,19Z)-2OH(10S,17)/18:0); PC(22:6(4Z,7Z,11E,13Z,15E,19Z)-2OH(10S,17)/18:1(11Z)); PC(22:6(4Z,7Z,11E,13Z,15E,19Z)-2OH(10S,17)/18:1(9Z)); PC(22:6(4Z,7Z,11E,13Z,15E,19Z)-2OH(10S,17)/18:2(9Z,12Z)); PC(22:6(4Z,7Z,11E,13Z,15E,19Z)-2OH(10S,17)/18:3(6Z,9Z,12Z)); PC(22:6(4Z,7Z,11E,13Z,15E,19Z)-2OH(10S,17)/18:3(9Z,12Z,15Z)); PC(22:6(4Z,7Z,11E,13Z,15E,19Z)-2OH(10S,17)/18:4(6Z,9Z,12Z,15Z)); PC(22:6(4Z,7Z,11E,13Z,15E,19Z)-2OH(10S,17)/20:0); PC(22:6(4Z,7Z,11E,13Z,15E,19Z)-2OH(10S,17)/20:1(11Z)); PC(22:6(4Z,7Z,11E,13Z,15E,19Z)-2OH(10S,17)/20:2(11Z,14Z)); PC(22:6(4Z,7Z,11E,13Z,15E,19Z)-2OH(10S,17)/20:3(5Z,8Z,11Z)); PC(22:6(4Z,7Z,11E,13Z,15E,19Z)-2OH(10S,17)/20:3(8Z,11Z,14Z)); PC(22:6(4Z,7Z,11E,13Z,15E,19Z)-2OH(10S,17)/20:4(5Z,8Z,11Z,14Z)); PC(22:6(4Z,7Z,11E,13Z,15E,19Z)-2OH(10S,17)/20:4(8Z,11Z,14Z,17Z)); PC(22:6(4Z,7Z,11E,13Z,15E,19Z)-2OH(10S,17)/20:5(5Z,8Z,11Z,14Z,17Z)); PC(22:6(4Z,7Z,11E,13Z,15E,19Z)-2OH(10S,17)/22:0); PC(22:6(4Z,7Z,11E,13Z,15E,19Z)-2OH(10S,17)/22:1(13Z)); PC(22:6(4Z,7Z,11E,13Z,15E,19Z)-2OH(10S,17)/22:2(13Z,16Z)); PC(22:6(4Z,7Z,11E,13Z,15E,19Z)-2OH(10S,17)/22:3(10Z,13Z,16Z)); PC(22:6(4Z,7Z,11E,13Z,15E,19Z)-2OH(10S,17)/22:4(7Z,10Z,13Z,16Z)); PC(22:6(4Z,7Z,11E,13Z,15E,19Z)-2OH(10S,17)/22:5(4Z,7Z,10Z,13Z,16Z)); PC(22:6(4Z,7Z,11E,13Z,15E,19Z)-2OH(10S,17)/22:5(7Z,10Z,13Z,16Z,19Z)); PC(22:6(4Z,7Z,11E,13Z,15E,19Z)-2OH(10S,17)/22:6(4Z,7Z,10Z,13Z,16Z,19Z)); PC(22:6(4Z,7Z,11E,13Z,15E,19Z)-2OH(10S,17)/24:0); PC(22:6(4Z,7Z,11E,13Z,15E,19Z)-2OH(10S,17)/24:1(15Z)); PC(22:6(4Z,7Z,11E,13Z,15E,19Z)-2OH(10S,17)/2:0); PC(22:6(4Z,7Z,11E,13Z,15E,19Z)-2OH(10S,17)/DiMe(11,3)); PC(22:6(4Z,7Z,11E,13Z,15E,19Z)-2OH(10S,17)/DiMe(11,5)); PC(22:6(4Z,7Z,11E,13Z,15E,19Z)-2OH(10S,17)/DiMe(13,5)); PC(22:6(4Z,7Z,11E,13Z,15E,19Z)-2OH(10S,17)/DiMe(9,3)); PC(22:6(4Z,7Z,11E,13Z,15E,19Z)-2OH(10S,17)/DiMe(9,5)); PC(22:6(4Z,7Z,11E,13Z,15E,19Z)-2OH(10S,17)/P-16:0); PC(22:6(4Z,7Z,11E,13Z,15E,19Z)-2OH(10S,17)/P-18:0); PC(22:6(4Z,7Z,11E,13Z,15E,19Z)-2OH(10S,17)/P-18:1(11Z)); PC(22:6(4Z,7Z,11E,13Z,15E,19Z)-2OH(10S,17)/P-18:1(9Z)); PC(22:6(4Z,8Z,10Z,13Z,16Z,19Z)-OH(7)/14:0); PC(22:6(4Z,8Z,10Z,13Z,16Z,19Z)-OH(7)/14:1(9Z)); PC(22:6(4Z,8Z,10Z,13Z,16Z,19Z)-OH(7)/15:0); PC(22:6(4Z,8Z,10Z,13Z,16Z,19Z)-OH(7)/16:0); PC(22:6(4Z,8Z,10Z,13Z,16Z,19Z)-OH(7)/16:1(9Z)); PC(22:6(4Z,8Z,10Z,13Z,16Z,19Z)-OH(7)/17:0); PC(22:6(4Z,8Z,10Z,13Z,16Z,19Z)-OH(7)/18:0); PC(22:6(4Z,8Z,10Z,13Z,16Z,19Z)-OH(7)/18:1(11Z)); PC(22:6(4Z,8Z,10Z,13Z,16Z,19Z)-OH(7)/18:1(9Z)); PC(22:6(4Z,8Z,10Z,13Z,16Z,19Z)-OH(7)/18:2(9Z,12Z)); PC(22:6(4Z,8Z,10Z,13Z,16Z,19Z)-OH(7)/18:3(6Z,9Z,12Z)); PC(22:6(4Z,8Z,10Z,13Z,16Z,19Z)-OH(7)/18:3(9Z,12Z,15Z)); PC(22:6(4Z,8Z,10Z,13Z,16Z,19Z)-OH(7)/18:4(6Z,9Z,12Z,15Z)); PC(22:6(4Z,8Z,10Z,13Z,16Z,19Z)-OH(7)/20:0); PC(22:6(4Z,8Z,10Z,13Z,16Z,19Z)-OH(7)/20:1(11Z)); PC(22:6(4Z,8Z,10Z,13Z,16Z,19Z)-OH(7)/20:2(11Z,14Z)); PC(22:6(4Z,8Z,10Z,13Z,16Z,19Z)-OH(7)/20:3(5Z,8Z,11Z)); PC(22:6(4Z,8Z,10Z,13Z,16Z,19Z)-OH(7)/20:3(8Z,11Z,14Z)); PC(22:6(4Z,8Z,10Z,13Z,16Z,19Z)-OH(7)/20:4(5Z,8Z,11Z,14Z)); PC(22:6(4Z,8Z,10Z,13Z,16Z,19Z)-OH(7)/20:4(8Z,11Z,14Z,17Z)); PC(22:6(4Z,8Z,10Z,13Z,16Z,19Z)-OH(7)/20:5(5Z,8Z,11Z,14Z,17Z)); PC(22:6(4Z,8Z,10Z,13Z,16Z,19Z)-OH(7)/22:0); PC(22:6(4Z,8Z,10Z,13Z,16Z,19Z)-OH(7)/22:1(13Z)); PC(22:6(4Z,8Z,10Z,13Z,16Z,19Z)-OH(7)/22:2(13Z,16Z)); PC(22:6(4Z,8Z,10Z,13Z,16Z,19Z)-OH(7)/22:3(10Z,13Z,16Z)); PC(22:6(4Z,8Z,10Z,13Z,16Z,19Z)-OH(7)/22:4(7Z,10Z,13Z,16Z)); PC(22:6(4Z,8Z,10Z,13Z,16Z,19Z)-OH(7)/22:5(4Z,7Z,10Z,13Z,16Z)); PC(22:6(4Z,8Z,10Z,13Z,16Z,19Z)-OH(7)/22:5(7Z,10Z,13Z,16Z,19Z)); PC(22:6(4Z,8Z,10Z,13Z,16Z,19Z)-OH(7)/22:6(4Z,7Z,10Z,13Z,16Z,19Z)); PC(22:6(4Z,8Z,10Z,13Z,16Z,19Z)-OH(7)/24:0); PC(22:6(4Z,8Z,10Z,13Z,16Z,19Z)-OH(7)/24:1(15Z)); PC(22:6(4Z,8Z,10Z,13Z,16Z,19Z)-OH(7)/2:0); PC(22:6(4Z,8Z,10Z,13Z,16Z,19Z)-OH(7)/DiMe(11,3)); PC(22:6(4Z,8Z,10Z,13Z,16Z,19Z)-OH(7)/DiMe(11,5)); PC(22:6(4Z,8Z,10Z,13Z,16Z,19Z)-OH(7)/DiMe(13,5)); PC(22:6(4Z,8Z,10Z,13Z,16Z,19Z)-OH(7)/DiMe(9,3)); PC(22:6(4Z,8Z,10Z,13Z,16Z,19Z)-OH(7)/DiMe(9,5)); PC(22:6(4Z,8Z,10Z,13Z,16Z,19Z)-OH(7)/P-16:0); PC(22:6(4Z,8Z,10Z,13Z,16Z,19Z)-OH(7)/P-18:0); PC(22:6(4Z,8Z,10Z,13Z,16Z,19Z)-OH(7)/P-18:1(11Z)); PC(22:6(4Z,8Z,10Z,13Z,16Z,19Z)-OH(7)/P-18:1(9Z)); PC(22:6(5Z,7Z,10Z,13Z,16Z,19Z)-OH(4)/14:0); PC(22:6(5Z,7Z,10Z,13Z,16Z,19Z)-OH(4)/14:1(9Z)); PC(22:6(5Z,7Z,10Z,13Z,16Z,19Z)-OH(4)/15:0); PC(22:6(5Z,7Z,10Z,13Z,16Z,19Z)-OH(4)/16:0); PC(22:6(5Z,7Z,10Z,13Z,16Z,19Z)-OH(4)/16:1(9Z)); PC(22:6(5Z,7Z,10Z,13Z,16Z,19Z)-OH(4)/17:0); PC(22:6(5Z,7Z,10Z,13Z,16Z,19Z)-OH(4)/18:0); PC(22:6(5Z,7Z,10Z,13Z,16Z,19Z)-OH(4)/18:1(11Z)); PC(22:6(5Z,7Z,10Z,13Z,16Z,19Z)-OH(4)/18:1(9Z)); PC(22:6(5Z,7Z,10Z,13Z,16Z,19Z)-OH(4)/18:2(9Z,12Z)); PC(22:6(5Z,7Z,10Z,13Z,16Z,19Z)-OH(4)/18:3(6Z,9Z,12Z)); PC(22:6(5Z,7Z,10Z,13Z,16Z,19Z)-OH(4)/18:3(9Z,12Z,15Z)); PC(22:6(5Z,7Z,10Z,13Z,16Z,19Z)-OH(4)/18:4(6Z,9Z,12Z,15Z)); PC(22:6(5Z,7Z,10Z,13Z,16Z,19Z)-OH(4)/20:0); PC(22:6(5Z,7Z,10Z,13Z,16Z,19Z)-OH(4)/20:1(11Z)); PC(22:6(5Z,7Z,10Z,13Z,16Z,19Z)-OH(4)/20:2(11Z,14Z)); PC(22:6(5Z,7Z,10Z,13Z,16Z,19Z)-OH(4)/20:3(5Z,8Z,11Z)); PC(22:6(5Z,7Z,10Z,13Z,16Z,19Z)-OH(4)/20:3(8Z,11Z,14Z)); PC(22:6(5Z,7Z,10Z,13Z,16Z,19Z)-OH(4)/20:4(5Z,8Z,11Z,14Z)); PC(22:6(5Z,7Z,10Z,13Z,16Z,19Z)-OH(4)/20:4(8Z,11Z,14Z,17Z)); PC(22:6(5Z,7Z,10Z,13Z,16Z,19Z)-OH(4)/20:5(5Z,8Z,11Z,14Z,17Z)); PC(22:6(5Z,7Z,10Z,13Z,16Z,19Z)-OH(4)/22:0); PC(22:6(5Z,7Z,10Z,13Z,16Z,19Z)-OH(4)/22:1(13Z)); PC(22:6(5Z,7Z,10Z,13Z,16Z,19Z)-OH(4)/22:2(13Z,16Z)); PC(22:6(5Z,7Z,10Z,13Z,16Z,19Z)-OH(4)/22:3(10Z,13Z,16Z)); PC(22:6(5Z,7Z,10Z,13Z,16Z,19Z)-OH(4)/22:4(7Z,10Z,13Z,16Z)); PC(22:6(5Z,7Z,10Z,13Z,16Z,19Z)-OH(4)/22:5(4Z,7Z,10Z,13Z,16Z)); PC(22:6(5Z,7Z,10Z,13Z,16Z,19Z)-OH(4)/22:5(7Z,10Z,13Z,16Z,19Z)); PC(22:6(5Z,7Z,10Z,13Z,16Z,19Z)-OH(4)/22:6(4Z,7Z,10Z,13Z,16Z,19Z)); PC(22:6(5Z,7Z,10Z,13Z,16Z,19Z)-OH(4)/24:0); PC(22:6(5Z,7Z,10Z,13Z,16Z,19Z)-OH(4)/24:1(15Z)); PC(22:6(5Z,7Z,10Z,13Z,16Z,19Z)-OH(4)/2:0); PC(22:6(5Z,7Z,10Z,13Z,16Z,19Z)-OH(4)/DiMe(11,3)); PC(22:6(5Z,7Z,10Z,13Z,16Z,19Z)-OH(4)/DiMe(11,5)); PC(22:6(5Z,7Z,10Z,13Z,16Z,19Z)-OH(4)/DiMe(13,5)); PC(22:6(5Z,7Z,10Z,13Z,16Z,19Z)-OH(4)/DiMe(9,3)); PC(22:6(5Z,7Z,10Z,13Z,16Z,19Z)-OH(4)/DiMe(9,5)); PC(22:6(5Z,7Z,10Z,13Z,16Z,19Z)-OH(4)/P-16:0); PC(22:6(5Z,7Z,10Z,13Z,16Z,19Z)-OH(4)/P-18:0); PC(22:6(5Z,7Z,10Z,13Z,16Z,19Z)-OH(4)/P-18:1(11Z)); PC(22:6(5Z,7Z,10Z,13Z,16Z,19Z)-OH(4)/P-18:1(9Z)); PC(22:6(5Z,8E,10Z,13Z,15E,19Z)-2OH(7S, 17S)/14:0); PC(22:6(5Z,8E,10Z,13Z,15E,19Z)-2OH(7S, 17S)/14:1(9Z)); PC(22:6(5Z,8E,10Z,13Z,15E,19Z)-2OH(7S, 17S)/15:0); PC(22:6(5Z,8E,10Z,13Z,15E,19Z)-2OH(7S, 17S)/16:0); PC(22:6(5Z,8E,10Z,13Z,15E,19Z)-2OH(7S, 17S)/16:1(9Z)); PC(22:6(5Z,8E,10Z,13Z,15E,19Z)-2OH(7S, 17S)/17:0); PC(22:6(5Z,8E,10Z,13Z,15E,19Z)-2OH(7S, 17S)/18:0); PC(22:6(5Z,8E,10Z,13Z,15E,19Z)-2OH(7S, 17S)/18:1(11Z)); PC(22:6(5Z,8E,10Z,13Z,15E,19Z)-2OH(7S, 17S)/18:1(9Z)); PC(22:6(5Z,8E,10Z,13Z,15E,19Z)-2OH(7S, 17S)/18:2(9Z,12Z)); PC(22:6(5Z,8E,10Z,13Z,15E,19Z)-2OH(7S, 17S)/18:3(6Z,9Z,12Z)); PC(22:6(5Z,8E,10Z,13Z,15E,19Z)-2OH(7S, 17S)/18:3(9Z,12Z,15Z)); PC(22:6(5Z,8E,10Z,13Z,15E,19Z)-2OH(7S, 17S)/18:4(6Z,9Z,12Z,15Z)); PC(22:6(5Z,8E,10Z,13Z,15E,19Z)-2OH(7S, 17S)/20:0); PC(22:6(5Z,8E,10Z,13Z,15E,19Z)-2OH(7S, 17S)/20:1(11Z)); PC(22:6(5Z,8E,10Z,13Z,15E,19Z)-2OH(7S, 17S)/20:2(11Z,14Z)); PC(22:6(5Z,8E,10Z,13Z,15E,19Z)-2OH(7S, 17S)/20:3(5Z,8Z,11Z)); PC(22:6(5Z,8E,10Z,13Z,15E,19Z)-2OH(7S, 17S)/20:3(8Z,11Z,14Z)); PC(22:6(5Z,8E,10Z,13Z,15E,19Z)-2OH(7S, 17S)/20:4(5Z,8Z,11Z,14Z)); PC(22:6(5Z,8E,10Z,13Z,15E,19Z)-2OH(7S, 17S)/20:4(8Z,11Z,14Z,17Z)); PC(22:6(5Z,8E,10Z,13Z,15E,19Z)-2OH(7S, 17S)/20:5(5Z,8Z,11Z,14Z,17Z)); PC(22:6(5Z,8E,10Z,13Z,15E,19Z)-2OH(7S, 17S)/22:0); PC(22:6(5Z,8E,10Z,13Z,15E,19Z)-2OH(7S, 17S)/22:1(13Z)); PC(22:6(5Z,8E,10Z,13Z,15E,19Z)-2OH(7S, 17S)/22:2(13Z,16Z)); PC(22:6(5Z,8E,10Z,13Z,15E,19Z)-2OH(7S, 17S)/22:3(10Z,13Z,16Z)); PC(22:6(5Z,8E,10Z,13Z,15E,19Z)-2OH(7S, 17S)/22:4(7Z,10Z,13Z,16Z)); PC(22:6(5Z,8E,10Z,13Z,15E,19Z)-2OH(7S, 17S)/22:5(4Z,7Z,10Z,13Z,16Z)); PC(22:6(5Z,8E,10Z,13Z,15E,19Z)-2OH(7S, 17S)/22:5(7Z,10Z,13Z,16Z,19Z))